# Glyoxylate and dicarboxylate metabolism - Wolbachia endosymbiont of Drosophila simulans wHa
KEGG pathway wen00630
Organism: Wolbachia endosymbiont of Drosophila simulans wHa (Prokaryotes > Bacteria > Alphaproteobacteria > Wolbachia)
Derived from the reference map by orthology, which does not show that the pathway is active here.
Class: Metabolism > Carbohydrate metabolism

## Glyoxylate cycle (module M00012, partly present)
Step 1: Acetyl-CoA + Oxaloacetate <=> Citrate. Citrate + CoA <=> Acetyl-CoA + H2O + Oxaloacetate (R00351, EC 2.3.3.1). Catalysed by citrate synthase: gltA (wHa_09630).
Step 2: Citrate <=> cis-Aconitate. Citrate <=> cis-Aconitate + H2O (R01325, EC 4.2.1.3). Catalysed by aconitate hydratase: wHa_01260.
Step 3: cis-Aconitate <=> Isocitrate. Isocitrate <=> cis-Aconitate + H2O (R01900, EC 4.2.1.3). Catalysed by aconitate hydratase: wHa_01260.
Step 4: Isocitrate => Glyoxylate. Reaction R00479. No gene is listed for this step.
Step 5: Acetyl-CoA + Glyoxylate => (S)-Malate. Reaction R00472 or R00473 then R10612. No gene is listed for this step.
Step 6: (S)-Malate <=> Oxaloacetate. (S)-Malate + NAD+ <=> Oxaloacetate + NADH + H+ (R00342, EC 1.1.1.37). Catalysed by malate dehydrogenase: mdh (wHa_09390).

## Further reactions
- Propanoyl-CoA => (S)-Methylmalonyl-CoA. ATP + Propanoyl-CoA + HCO3- <=> ADP + Orthophosphate + (S)-Methylmalonyl-CoA (R01859, EC 6.4.1.3). Catalysed by propionyl-CoA carboxylase alpha subunit: pccA (wHa_03960); propionyl-CoA carboxylase beta subunit: pccB (wHa_09660).
- 2-Phosphoglycolate => Glycolate. 2-Phosphoglycolate + H2O <=> Glycolate + Orthophosphate (R01334, EC 3.1.3.18). Catalysed by phosphoglycolate phosphatase: wHa_10380.
- Glycine => L-Serine. 5,10-Methylenetetrahydrofolate + Glycine + H2O <=> Tetrahydrofolate + L-Serine (R00945, EC 2.1.2.1). Catalysed by glycine hydroxymethyltransferase: glyA (wHa_08660).
- Glycine => Ammonia. Glycine + Tetrahydrofolate + NAD+ <=> 5,10-Methylenetetrahydrofolate + Ammonia + CO2 + NADH + H+ (R01221, EC 1.4.1.27). Catalysed by dihydrolipoyl dehydrogenase: lpdA1 (wHa_05270), lpdA2 (wHa_06370).
- L-Glutamate => L-Glutamine. ATP + L-Glutamate + Ammonia <=> ADP + Orthophosphate + L-Glutamine (R00253, EC 6.3.1.2). Catalysed by glutamine synthetase: glnA (wHa_11030).
